One subsystem of 523796.83 (emmamglass/PATHGENN), a genome-scale metabolic model of Staphylococcus aureus subsp. aureus ST398: 31 reactions and 54 genes.
The model file names no subsystems; reactions are grouped by the subsystem or pathway that their identifiers have in BiGG, VMH, KEGG or MetaCyc, so a group may be only a fragment of its pathway.
The model names genes by KEGG entries, such as fsa:C5Q98_03275. These are probably homologs, not this organism's own genes.

1. Protein-N(pai)-phosphohistidine:sugar N(pai)-phosphotransferase, EC 2.7.1.69
   Protein N-pros-phosphohistidine + ALPHA-D-GLUCOSE <=> Protein histidine + 6-O-phosphonato-alpha-D-glucopyranose  (cytosol)
   Genes: fsa:C5Q98_03275 or sug:SAPIG1423 or sar:SAR0190 or sud:ST398NM01_2588 or sud:ST398NM01_0254

2. Protein-N(pai)-phosphohistidine:sugar N(pai)-phosphotransferase, EC 2.7.1.69
   Salicin + Protein N-pros-phosphohistidine <=> Salicin-6P + Protein histidine  (cytosol)
   Genes: fsa:C5Q98_03275 or sug:SAPIG1423

3. Salicin 6-phosphate glucohydrolase, EC 3.2.1.86
   Salicin-6P + H2O <=> Saligenin + beta-D-Glucose 6-phosphate  (cytosol)
   Genes: sud:ST398NM01_0280

4. Glucokinase, EC 2.7.1.1, 2.7.1.2
   ATP + beta-D-Glucose <=> beta-D-Glucose 6-phosphate + ADP + H+  (cytosol)
   Genes: mtim:DIR46_18455 or bkw:BkAM31D_08240 or para:BTO02_05230 or sud:ST398NM01_1612 or mnr:ACZ75_24340 or hee:hmeg3_19115

5. Glucose-6-Phosphate Isomerase, EC 5.1.3.15, 5.3.1.9
   D-glucose-6-phosphate <=> beta-D-Glucose 6-phosphate  (cytosol)
   Genes: sud:ST398NM01_0945 or eio:H9L01_02140

6. Glucose-6-Phosphate Isomerase, EC 5.3.1.9
   beta-D-Glucose 6-phosphate <=> D-fructose-6-phosphate  (cytosol)
   Genes: sud:ST398NM01_0945 or eio:H9L01_02140

7. Arbutin 6-phosphate glucohydrolase, EC 3.2.1.86
   Arbutin-6P + H2O <=> Quinol + beta-D-Glucose 6-phosphate  (cytosol)
   Genes: sud:ST398NM01_0280

8. Protein-N(pai)-phosphohistidine:sugar N(pai)-phosphotransferase, EC 2.7.1.69
   Ursin + Protein N-pros-phosphohistidine <=> Arbutin-6P + Protein histidine  (cytosol)
   Genes: fsa:C5Q98_03275 or sug:SAPIG1423

9. ATP:alpha-D-glucose 6-phosphotransferase, EC 2.7.1.1, 2.7.1.2
   ATP + ALPHA-D-GLUCOSE <=> ADP + H+ + 6-O-phosphonato-alpha-D-glucopyranose  (cytosol)
   Genes: mtim:DIR46_18455 or bkw:BkAM31D_08240 or para:BTO02_05230 or sud:ST398NM01_1612 or mnr:ACZ75_24340 or hee:hmeg3_19115

10. RXN-6182, EC 5.3.1.9
   6-O-phosphonato-alpha-D-glucopyranose <=> 6-O-phosphonato-beta-D-fructofuranose  (cytosol)
   Genes: sud:ST398NM01_0945 or eio:H9L01_02140

11. D-fructose 1,6-diphosphatase, EC 3.1.3.11
   H2O + 1,6-di-O-phosphonato-beta-D-fructofuranose <=> Phosphate + 6-O-phosphonato-beta-D-fructofuranose  (cytosol)
   Genes: sue:SAOV_2560

12. 6-phosphofructokinase, EC 2.7.1.11
   ATP + 6-O-phosphonato-beta-D-fructofuranose <=> ADP + H+ + 1,6-di-O-phosphonato-beta-D-fructofuranose  (cytosol)
   Genes: sah:SaurJH1_1789

13. 1,6-Diphosphofructose aldolase, EC 4.1.2.13
   1,6-di-O-phosphonato-beta-D-fructofuranose <=> Glycerone-phosphate + Glyceraldehyde3-phosphate  (cytosol)
   Genes: sar:SAR2684 or sau:SA1927

14. Triosephosphate Isomerase, EC 5.3.1.1
   Glyceraldehyde3-phosphate <=> Glycerone-phosphate  (cytosol)
   Genes: sug:SAPIG0853

15. 3-phosphoglyceraldehyde dehydrogenase, EC 1.2.1.12, 1.2.1.59
   Glyceraldehyde3-phosphate + NAD + Phosphate <=> 1,3-Bisphospho-D-glycerate + NADH + H+  (cytosol)
   Genes: sug:SAPIG1741 or sau:SA0727

16. 3-PGK, EC 2.7.2.3
   ATP + 3-Phosphoglycerate <=> ADP + 1,3-Bisphospho-D-glycerate  (cytosol)
   Genes: sud:ST398NM01_0852

17. Aldose 1-epimerase, EC 5.1.3.3
   D-Glucose <=> beta-D-Glucose  (cytosol)
   Genes: sud:ST398NM01_2391

18. ALCOHOL-DEHYDROG-RXN, EC 1.1.1.1, 1.1.1.71
   Ethanol + NAD <=> NADH + H+ + Acetaldehyde  (cytosol)
   Genes: reh:H16_B1699 or sau:SA0143 or bals:HWV54_06770 or sud:ST398NM01_0686

19. Aldehyde Dehydrogenase, Putative (Aldh), EC 1.2.1.3, 1.2.1.5
   H2O + NAD + Acetaldehyde <=> NADH + Acetate + 2 H+  (cytosol)
   Genes: sud:ST398NM01_0181 or sar:SAR2013 or sud:ST398NM01_2164

20. Acetyl-Coa Synthetase, EC 6.2.1.1
   ATP + CoA + Acetate => PPi + AMP + Acetyl-CoA + H+  (cytosol)
   Genes: sar:SAR1811 or lok:Loa_02491 or sae:NWMN_2506

21. DIHYDLIPACETRANS-RXN, EC 2.3.1.12
   Dihydrolipoamide + Acetyl-CoA <=> S-Acetyldihydrolipoamide + CoA  (cytosol)
   Genes: sud:ST398NM01_1092

22. 2-(alpha-Hydroxyethyl)thiamine diphosphate:lipoamide, EC 1.2.4.1
   Lipoamide + 2-Hydroxyethyl-ThPP <=> TPP + S-Acetyldihydrolipoamide  (cytosol)
   Genes: sar:SAR1067 or sau:SA0944

23. pyruvate dehydrogenase E1 component alpha subunit, EC 1.2.4.1, 2.2.1.6, 4.1.1.1
   Pyruvate + TPP + H+ => CO2 + 2-Hydroxyethyl-ThPP  (cytosol)
   Genes: sud:ST398NM01_2093 or sud:ST398NM01_2268 or sar:SAR1067 or sau:SA1860 or sau:SA0944

24. pyruvate synthase, EC 1.2.7.-, 1.2.7.1
   2 Oxidizedferredoxin + CoA + Pyruvate <=> 2 Reducedferredoxin + CO2 + Acetyl-CoA + H+  (cytosol)
   Genes: sau:SA1132 or sau:SA1131

25. (S)-Lactate:NAD+ oxidoreductase, EC 1.1.1.27
   NAD + L-Lactate <=> NADH + Pyruvate + H+  (cytosol)
   Genes: sam:MW2521 or sau:SA0232

26. ATP:pyruvate 2-O-phosphotransferase, EC 2.7.1.40
   ADP + Phosphoenolpyruvate + H+ <=> ATP + Pyruvate  (cytosol)
   Genes: sud:ST398NM01_1751

27. 2-Phospho-D-glycerate 2,3-phosphomutase, EC 5.4.2.1, 5.4.2.11, 5.4.2.12
   3-Phosphoglycerate <=> 2-Phospho-D-glycerate  (cytosol)
   Genes: sah:SaurJH1_0816 or suu:M013TW_0355 or seqi:A6J79_07920 or sau:SA2204

28. 14-3-2-protein, EC 4.2.1.11
   2-Phospho-D-glycerate <=> H2O + Phosphoenolpyruvate  (cytosol)
   Genes: sau:SA0731

29. ATP:oxaloacetate carboxy-lyase (transphosphorylating), EC 4.1.1.49
   ATP + Oxaloacetate <=> ADP + CO2 + Phosphoenolpyruvate  (cytosol)
   Genes: sud:ST398NM01_1839

30. Phosphoglucomutase, EC 5.4.2.2, 5.4.2.5
   Glucose-1-phosphate <=> D-glucose-6-phosphate  (cytosol)
   Genes: sud:ST398NM01_2547 or salx:SALLE_v1c03860

31. Enzyme N6-(Dihydrolipoyl)Lysine:Nad+ Oxidoreductase; Dihydrolipoyl Dehydrogenase, EC 1.8.1.4
   Dihydrolipoamide-E + NAD <=> NADH + H+ + Enzyme N6-(lipoyl)lysine  (cytosol)
   Genes: sau:SA0946 or sud:ST398NM01_1584

Subsystem: Glycolysis / Gluconeogenesis